# Metabolic pathways - Arcobacter iocasae (part 2 of 4)
KEGG pathway aie01100
Organism: Arcobacter iocasae (Prokaryotes > Bacteria > Campylobacterota > Arcobacter)
Derived from the reference map by orthology, which does not show that the pathway is active here.
Only part of this genome's gene assignments is listed here.

Pentose phosphate pathway, non-oxidative phase, fructose-6P => ribose-5P (module M00007, complete in this genome)
Step 4: D-Xylulose 5-phosphate <=> D-Ribulose 5-phosphate. D-Ribulose 5-phosphate <=> D-Xylulose 5-phosphate (R01529, EC 5.1.3.1). Catalysed by ribulose-phosphate 3-epimerase: rpe (LXN10_01445).
Step 5: D-Ribulose 5-phosphate <=> D-Ribose 5-phosphate. D-Ribose 5-phosphate <=> D-Ribulose 5-phosphate (R01056, EC 5.3.1.6). Catalysed by ribose 5-phosphate isomerase B: rpiB (LXN10_11105).

Entner-Doudoroff pathway, glucose-6P => glyceraldehyde-3P + pyruvate (module M00008, complete in this genome)
Step 1: beta-D-Glucose 6-phosphate <=> D-Glucono-1,5-lactone 6-phosphate. beta-D-Glucose 6-phosphate + NADP+ <=> D-Glucono-1,5-lactone 6-phosphate + NADPH + H+ (R02736, EC 1.1.1.363, 1.1.1.49). Catalysed by glucose-6-phosphate 1-dehydrogenase: zwf (LXN10_07685).
Step 2: D-Glucono-1,5-lactone 6-phosphate <=> 6-Phospho-D-gluconate. D-Glucono-1,5-lactone 6-phosphate + H2O <=> 6-Phospho-D-gluconate (R02035, EC 3.1.1.31). Catalysed by 6-phosphogluconolactonase: pgl (LXN10_07690).
Step 3: 6-Phospho-D-gluconate <=> 2-Dehydro-3-deoxy-6-phospho-D-gluconate. 6-Phospho-D-gluconate <=> 2-Dehydro-3-deoxy-6-phospho-D-gluconate + H2O (R02036, EC 4.2.1.12). Catalysed by phosphogluconate dehydratase: edd (LXN10_07695).
Step 4: 2-Dehydro-3-deoxy-6-phospho-D-gluconate <=> D-Glyceraldehyde 3-phosphate + Pyruvate (R05605, EC 4.1.2.14). Catalysed by 2-dehydro-3-deoxyphosphogluconate aldolase / (4S)-4-hydroxy-2-oxoglutarate aldolase: eda (LXN10_07700).

Leucine biosynthesis, 2-oxoisovalerate => 2-oxoisocaproate (module M00432, complete in this genome)
Step 1: 3-Methyl-2-oxobutanoic acid + Acetyl-CoA <=> alpha-Isopropylmalate. alpha-Isopropylmalate + CoA <=> Acetyl-CoA + 3-Methyl-2-oxobutanoic acid + H2O (R01213, EC 2.3.3.13). Catalysed by 2-isopropylmalate synthase: LXN10_10020.
Step 2: alpha-Isopropylmalate => (2R,3S)-3-Isopropylmalate. alpha-Isopropylmalate <=> 2-Isopropylmaleate + H2O (R03968, EC 4.2.1.33). Catalysed by 3-isopropylmalate/(R)-2-methylmalate dehydratase large subunit: LXN10_08110. Then: (2R,3S)-3-Isopropylmalate <=> 2-Isopropylmaleate + H2O (R04001, EC 4.2.1.33). Catalysed by 3-isopropylmalate/(R)-2-methylmalate dehydratase large subunit: LXN10_08110.
Step 3: (2R,3S)-3-Isopropylmalate <=> 4-Methyl-2-oxopentanoate. (2R,3S)-3-Isopropylmalate + NAD+ <=> (2S)-2-Isopropyl-3-oxosuccinate + NADH + H+ (R04426, EC 1.1.1.85). Catalysed by 3-isopropylmalate dehydrogenase: leuB (LXN10_13315). Then: 4-Methyl-2-oxopentanoate + CO2 <=> (2S)-2-Isopropyl-3-oxosuccinate (R01652). Non-enzymatic.

Ornithine biosynthesis, glutamate => ornithine (module M00028, complete in this genome)
Step 1: L-Glutamate <=> N-Acetyl-L-glutamate. Reaction R00259.
Step 2: N-Acetyl-L-glutamate <=> N-Acetyl-L-glutamate 5-phosphate. ATP + N-Acetyl-L-glutamate <=> ADP + N-Acetyl-L-glutamate 5-phosphate (R02649, EC 2.7.2.8). Catalysed by acetylglutamate kinase: argB (LXN10_09120).
Step 3: N-Acetyl-L-glutamate 5-phosphate <=> N-Acetyl-L-glutamate 5-semialdehyde. N-Acetyl-L-glutamate 5-semialdehyde + Orthophosphate + NADP+ <=> N-Acetyl-L-glutamate 5-phosphate + NADPH + H+ (R03443, EC 1.2.1.38). Catalysed by N-acetyl-gamma-glutamyl-phosphate reductase: argC (LXN10_12305).
Step 4: N-Acetyl-L-glutamate 5-semialdehyde <=> N-Acetylornithine. N-Acetylornithine + 2-Oxoglutarate <=> N-Acetyl-L-glutamate 5-semialdehyde + L-Glutamate (R02283, EC 2.6.1.11). Catalysed by acetylornithine/N-succinyldiaminopimelate aminotransferase: LXN10_11600.
Step 5: N-Acetylornithine <=> L-Ornithine. Reaction R00669 or R02282.

Assimilatory nitrate reduction, nitrate => ammonia (module M00531, complete in this genome)
Step 1: Nitrate <=> Nitrite. Nitrite + Acceptor + H2O <=> Nitrate + Reduced acceptor (R00798, EC 1.7.99.-). Catalysed by nitrate reductase (cytochrome): napA (LXN10_09465).
Step 2: Nitrite <=> Ammonia. Ammonia + 3 NAD+ + 2 H2O <=> Nitrite + 3 NADH + 3 H+ (R00787, EC 1.7.1.4). Catalysed by nitrite reductase [NAD(P)H] small subunit: nirD (LXN10_13755); nitrite reductase [NAD(P)H] large subunit: nirB (LXN10_13760). Alternatively: Ammonia + 3 NADP+ + 2 H2O <=> Nitrite + 3 NADPH + 3 H+ (R00789, EC 1.7.1.4). Catalysed by nitrite reductase [NAD(P)H] small subunit: nirD; nitrite reductase [NAD(P)H] large subunit: nirB.

Cysteine biosynthesis, serine => cysteine (module M00021, complete in this genome)
Step 1: L-Serine <=> O-Acetyl-L-serine. L-Serine + Acetyl-CoA <=> O-Acetyl-L-serine + CoA (R00586, EC 2.3.1.30). Catalysed by serine O-acetyltransferase: cysE (LXN10_00530).
Step 2: O-Acetyl-L-serine + Hydrogen sulfide <=> L-Cysteine. O-Acetyl-L-serine + Hydrogen sulfide <=> L-Cysteine + Acetate (R00897, EC 2.5.1.47). Catalysed by cysteine synthase: cysK (LXN10_06430).

Adenine ribonucleotide biosynthesis, IMP => ADP,ATP (module M00049, complete in this genome)
Step 1: IMP <=> N6-(1,2-Dicarboxyethyl)-AMP. Reaction R01135.
Step 2: N6-(1,2-Dicarboxyethyl)-AMP <=> AMP. N6-(1,2-Dicarboxyethyl)-AMP <=> Fumarate + AMP (R01083, EC 4.3.2.2). Catalysed by adenylosuccinate lyase: purB (LXN10_07100).
Step 3: AMP => ADP. Reaction R00127 or R00333.
Step 4: ADP <=> ATP. ATP + NDP <=> ADP + Nucleoside triphosphate (R00331, EC 2.7.4.6). Catalysed by nucleoside-diphosphate kinase: ndk.

CMP-KDO biosynthesis, ribulose-5P => CMP-KDO (module M00063, complete in this genome)
Step 1: D-Ribulose 5-phosphate <=> D-Arabinose 5-phosphate. Reaction R01530.
Step 2: D-Arabinose 5-phosphate <=> 3-Deoxy-D-manno-octulosonate 8-phosphate. 3-Deoxy-D-manno-octulosonate 8-phosphate + Orthophosphate <=> Phosphoenolpyruvate + D-Arabinose 5-phosphate + H2O (R03254, EC 2.5.1.55). Catalysed by 2-dehydro-3-deoxyphosphooctonate aldolase (KDO 8-P synthase): kdsA (LXN10_02140).
Step 3: 3-Deoxy-D-manno-octulosonate 8-phosphate <=> 3-Deoxy-D-manno-octulosonate. Reaction R03350.
Step 4: 3-Deoxy-D-manno-octulosonate <=> CMP-3-deoxy-D-manno-octulosonate. CTP + 3-Deoxy-D-manno-octulosonate <=> Diphosphate + CMP-3-deoxy-D-manno-octulosonate (R03351, EC 2.7.7.38). Catalysed by 3-deoxy-manno-octulosonate cytidylyltransferase (CMP-KDO synthetase): kdsB (LXN10_14810).

De novo purine biosynthesis, PRPP + glutamine => IMP (module M00048, partly present)
Step 1: 5-Phospho-alpha-D-ribose 1-diphosphate + L-Glutamine <=> 5-Phosphoribosylamine. 5-Phosphoribosylamine + Diphosphate + L-Glutamate <=> L-Glutamine + 5-Phospho-alpha-D-ribose 1-diphosphate + H2O (R01072, EC 2.4.2.14). Catalysed by amidophosphoribosyltransferase: purF (LXN10_08830).
Step 2: 5-Phosphoribosylamine <=> 5'-Phosphoribosylglycinamide. ATP + 5-Phosphoribosylamine + Glycine <=> ADP + Orthophosphate + 5'-Phosphoribosylglycinamide (R04144, EC 6.3.4.13). Catalysed by phosphoribosylamine---glycine ligase: purD (LXN10_15155).
Step 3: 5'-Phosphoribosylglycinamide <=> 5'-Phosphoribosyl-N-formylglycinamide. 10-Formyltetrahydrofolate + 5'-Phosphoribosylglycinamide <=> Tetrahydrofolate + 5'-Phosphoribosyl-N-formylglycinamide (R04325, EC 2.1.2.2). Catalysed by phosphoribosylglycinamide formyltransferase 1: purN (LXN10_06690). Alternatively: Formate + ATP + 5'-Phosphoribosylglycinamide <=> ADP + Orthophosphate + 5'-Phosphoribosyl-N-formylglycinamide (R06974, EC 6.3.1.21). Catalysed by phosphoribosylglycinamide formyltransferase 2: purT (LXN10_07730).
Step 4: 5'-Phosphoribosyl-N-formylglycinamide <=> 2-(Formamido)-N1-(5'-phosphoribosyl)acetamidine. ATP + 5'-Phosphoribosyl-N-formylglycinamide + L-Glutamine + H2O <=> ADP + Orthophosphate + 2-(Formamido)-N1-(5'-phosphoribosyl)acetamidine + L-Glutamate (R04463, EC 6.3.5.3). Catalysed by phosphoribosylformylglycinamidine synthase subunit PurS: purS (LXN10_08595); phosphoribosylformylglycinamidine synthase subunit PurQ / glutaminase: purQ (LXN10_08600); phosphoribosylformylglycinamidine synthase subunit PurL: purL (LXN10_02755).
Step 5: 2-(Formamido)-N1-(5'-phosphoribosyl)acetamidine <=> Aminoimidazole ribotide. ATP + 2-(Formamido)-N1-(5'-phosphoribosyl)acetamidine <=> ADP + Orthophosphate + Aminoimidazole ribotide (R04208, EC 6.3.3.1). Catalysed by phosphoribosylformylglycinamidine cyclo-ligase: purM (LXN10_07755).
Step 6: Aminoimidazole ribotide <=> 5-Carboxyamino-1-(5-phospho-D-ribosyl)imidazole. Reaction R07404.
Step 7: 5-Carboxyamino-1-(5-phospho-D-ribosyl)imidazole <=> 1-(5-Phospho-D-ribosyl)-5-amino-4-imidazolecarboxylate (R07405, EC 5.4.99.18). Catalysed by 5-(carboxyamino)imidazole ribonucleotide mutase: purE (LXN10_03255).
Step 8: 1-(5-Phospho-D-ribosyl)-5-amino-4-imidazolecarboxylate <=> 1-(5'-Phosphoribosyl)-5-amino-4-(N-succinocarboxamide)-imidazole. Reaction R04591.
Step 9: 1-(5'-Phosphoribosyl)-5-amino-4-(N-succinocarboxamide)-imidazole <=> 1-(5'-Phosphoribosyl)-5-amino-4-imidazolecarboxamide. 1-(5'-Phosphoribosyl)-5-amino-4-(N-succinocarboxamide)-imidazole <=> Fumarate + 1-(5'-Phosphoribosyl)-5-amino-4-imidazolecarboxamide (R04559, EC 4.3.2.2). Catalysed by adenylosuccinate lyase: purB.
Step 10: 1-(5'-Phosphoribosyl)-5-amino-4-imidazolecarboxamide <=> 1-(5'-Phosphoribosyl)-5-formamido-4-imidazolecarboxamide. 10-Formyltetrahydrofolate + 1-(5'-Phosphoribosyl)-5-amino-4-imidazolecarboxamide <=> Tetrahydrofolate + 1-(5'-Phosphoribosyl)-5-formamido-4-imidazolecarboxamide (R04560, EC 2.1.2.3). Catalysed by phosphoribosylaminoimidazolecarboxamide formyltransferase / IMP cyclohydrolase: purH (LXN10_02735).
Step 11: 1-(5'-Phosphoribosyl)-5-formamido-4-imidazolecarboxamide <=> IMP. IMP + H2O <=> 1-(5'-Phosphoribosyl)-5-formamido-4-imidazolecarboxamide (R01127, EC 3.5.4.10). Catalysed by phosphoribosylaminoimidazolecarboxamide formyltransferase / IMP cyclohydrolase: purH.

Pentose phosphate pathway (Pentose phosphate cycle) (module M00004, partly present)
Step 1: beta-D-Glucose 6-phosphate <=> D-Glucono-1,5-lactone 6-phosphate. Reaction R02736 (zwf), as in step 1 of module M00008. Alternatively: beta-D-Glucose 6-phosphate + NAD+ <=> D-Glucono-1,5-lactone 6-phosphate + NADH + H+ (R10907, EC 1.1.1.363). Catalysed by glucose-6-phosphate 1-dehydrogenase: zwf.
Step 2: D-Glucono-1,5-lactone 6-phosphate <=> 6-Phospho-D-gluconate. Reaction R02035 (pgl), as in step 2 of module M00008.
Step 3: 6-Phospho-D-gluconate <=> D-Ribulose 5-phosphate. Reaction R01528 or R10221.
Step 4: D-Ribulose 5-phosphate <=> D-Xylulose 5-phosphate. Reaction R01529 (rpe), as in step 4 of module M00007.
Step 5: From the product of step 3: D-Ribulose 5-phosphate <=> D-Ribose 5-phosphate. Reaction R01056 (rpiB), as in step 5 of module M00007.
Step 6: D-Ribose 5-phosphate + D-Xylulose 5-phosphate <=> Sedoheptulose 7-phosphate + D-Glyceraldehyde 3-phosphate. Reaction R01641 (tkt), as in step 3 of module M00007.
Step 7: Sedoheptulose 7-phosphate + D-Glyceraldehyde 3-phosphate <=> D-Erythrose 4-phosphate + D-Fructose 6-phosphate. Reaction R08575.
Step 8: D-Erythrose 4-phosphate + D-Xylulose 5-phosphate <=> D-Fructose 6-phosphate + D-Glyceraldehyde 3-phosphate. Reaction R01067 (tkt), as in step 1 of module M00007.
Step 9: D-Fructose 6-phosphate <=> alpha-D-Glucose 6-phosphate. alpha-D-Glucose 6-phosphate <=> D-Fructose 6-phosphate (R13199, EC 5.3.1.9). Catalysed by glucose-6-phosphate isomerase: LXN10_08390.
Step 10: alpha-D-Glucose 6-phosphate <=> beta-D-Glucose 6-phosphate (R02739, EC 5.3.1.9). Catalysed by glucose-6-phosphate isomerase: LXN10_08390.

Citrate cycle (TCA cycle, Krebs cycle) (module M00009, partly present)
Step 1: Acetyl-CoA + Oxaloacetate <=> Citrate. Reaction R00351 (prpC), as in step 1 of module M00010.
Step 2: Citrate <=> Isocitrate. Reaction R01325 (LXN10_12980, acnA), as in step 2 of module M00010. Then: Reaction R01900 (LXN10_12980, acnA), as in step 2 of module M00010. Alternatively: Reaction R01324 (LXN10_12980, acnA), as in step 2 of module M00010.
Step 3: Isocitrate <=> 2-Oxoglutarate. Reaction R01899 then R00268 or R00267 or R00709.
Step 4: 2-Oxoglutarate + Enzyme N6-(lipoyl)lysine => [Dihydrolipoyllysine-residue succinyltransferase] S-succinyldihydrolipoyllysine. Reaction R00621 then R03316 or R01700.
Step 5: [Dihydrolipoyllysine-residue succinyltransferase] S-succinyldihydrolipoyllysine => Succinyl-CoA + Enzyme N6-(dihydrolipoyl)lysine. Reaction R02570.
Step 6: Enzyme N6-(dihydrolipoyl)lysine <=> Enzyme N6-(lipoyl)lysine. Enzyme N6-(dihydrolipoyl)lysine + NAD+ <=> Enzyme N6-(lipoyl)lysine + NADH + H+ (R07618, EC 1.8.1.4). Catalysed by dihydrolipoyl dehydrogenase: lpdA (LXN10_03650).
Step 7: Succinyl-CoA <=> Succinate. ATP + Succinate + CoA <=> ADP + Orthophosphate + Succinyl-CoA (R00405, EC 6.2.1.5). Catalysed by succinyl-CoA synthetase alpha subunit: sucD (LXN10_04355); succinyl-CoA synthetase beta subunit: sucC (LXN10_04350).
Step 8: Succinate <=> Fumarate. Quinone + Succinate <=> Hydroquinone + Fumarate (R02164, EC 1.3.5.1). Catalysed by succinate dehydrogenase iron-sulfur subunit: LXN10_04170.
Step 9: Fumarate <=> (S)-Malate. (S)-Malate <=> Fumarate + H2O (R01082, EC 4.2.1.2). Catalysed by fumarate hydratase, class I: LXN10_08800; fumarate hydratase, class II: fumC (LXN10_05850).
Step 10: (S)-Malate <=> Oxaloacetate. (S)-Malate + NAD+ <=> Oxaloacetate + NADH + H+ (R00342, EC 1.1.1.37). Catalysed by malate dehydrogenase: mdh (LXN10_00300).

Pimeloyl-ACP biosynthesis, BioC-BioH pathway, malonyl-ACP => pimeloyl-ACP (module M00572, partly present)
Step 1: Malonyl-[acyl-carrier protein] <=> Malonyl-[acp] methyl ester. Reaction R09543.
Step 2: Malonyl-[acp] methyl ester <=> 3-Ketoglutaryl-[acp] methyl ester. Malonyl-[acp] methyl ester + Malonyl-[acyl-carrier protein] <=> 3-Ketoglutaryl-[acp] methyl ester + CO2 + Acyl-carrier protein (R10115, EC 2.3.1.179). Catalysed by 3-oxoacyl-[acyl-carrier-protein] synthase II: LXN10_09040.
Step 3: 3-Ketoglutaryl-[acp] methyl ester <=> 3-Hydroxyglutaryl-[acp] methyl ester. 3-Ketoglutaryl-[acp] methyl ester + NADPH + H+ <=> 3-Hydroxyglutaryl-[acp] methyl ester + NADP+ (R10116, EC 1.1.1.100). Catalysed by 3-oxoacyl-[acyl-carrier protein] reductase: LXN10_05465.
Step 4: 3-Hydroxyglutaryl-[acp] methyl ester <=> Enoylglutaryl-[acp] methyl ester. 3-Hydroxyglutaryl-[acp] methyl ester <=> Enoylglutaryl-[acp] methyl ester + H2O (R10117, EC 4.2.1.59). Catalysed by 3-hydroxyacyl-[acyl-carrier-protein] dehydratase: fabZ.
Step 5: Enoylglutaryl-[acp] methyl ester <=> Glutaryl-[acp] methyl ester. Enoylglutaryl-[acp] methyl ester + NADPH + H+ <=> Glutaryl-[acp] methyl ester + NADP+ (R10118, EC 1.3.1.10). Catalysed by enoyl-[acyl-carrier protein] reductase I: fabI.
Step 6: Glutaryl-[acp] methyl ester <=> 3-Ketopimeloyl-[acp] methyl ester. Glutaryl-[acp] methyl ester + Malonyl-[acyl-carrier protein] <=> 3-Ketopimeloyl-[acp] methyl ester + CO2 + Acyl-carrier protein (R10119, EC 2.3.1.179). Catalysed by 3-oxoacyl-[acyl-carrier-protein] synthase II: LXN10_09040.
Step 7: 3-Ketopimeloyl-[acp] methyl ester <=> 3-Hydroxypimeloyl-[acp] methyl ester. 3-Ketopimeloyl-[acp] methyl ester + NADPH + H+ <=> 3-Hydroxypimeloyl-[acp] methyl ester + NADP+ (R10120, EC 1.1.1.100). Catalysed by 3-oxoacyl-[acyl-carrier protein] reductase: LXN10_05465.
Step 8: 3-Hydroxypimeloyl-[acp] methyl ester <=> Enoylpimeloyl-[acp] methyl ester. 3-Hydroxypimeloyl-[acp] methyl ester <=> Enoylpimeloyl-[acp] methyl ester + H2O (R10121, EC 4.2.1.59). Catalysed by 3-hydroxyacyl-[acyl-carrier-protein] dehydratase: fabZ.
Step 9: Enoylpimeloyl-[acp] methyl ester <=> Pimeloyl-[acyl-carrier protein] methyl ester. Enoylpimeloyl-[acp] methyl ester + NADPH + H+ <=> Pimeloyl-[acyl-carrier protein] methyl ester + NADP+ (R10122, EC 1.3.1.10). Catalysed by enoyl-[acyl-carrier protein] reductase I: fabI.
Step 10: Pimeloyl-[acyl-carrier protein] methyl ester <=> Pimeloyl-[acyl-carrier protein]. Reaction R09725.

Methylcitrate cycle (module M00982, partly present)
Step 1: Oxaloacetate + Propanoyl-CoA <=> 2-Methylcitrate. 2-Methylcitrate + CoA <=> Propanoyl-CoA + Oxaloacetate + H2O (R00931, EC 2.3.3.5). Catalysed by 2-methylcitrate synthase: prpC.
Step 2: 2-Methylcitrate <=> 2-Methyl-trans-aconitate. 2-Methylcitrate <=> 2-Methyl-trans-aconitate + H2O (R11263, EC 4.2.1.117). Catalysed by 2-methylcitrate dehydratase (2-methyl-trans-aconitate forming): acnD (LXN10_04550).
Step 3: 2-Methyl-trans-aconitate <=> (Z)-But-2-ene-1,2,3-tricarboxylate (R11264, EC 5.3.3.-). Catalysed by 2-methylaconitate isomerase: prpF (LXN10_04555).
Step 4: (Z)-But-2-ene-1,2,3-tricarboxylate <=> (2S,3R)-3-Hydroxybutane-1,2,3-tricarboxylate. (2S,3R)-3-Hydroxybutane-1,2,3-tricarboxylate <=> (Z)-But-2-ene-1,2,3-tricarboxylate + H2O (R04425, EC 4.2.1.99). Catalysed by aconitate hydratase 2 / 2-methylisocitrate dehydratase: LXN10_12980; aconitate hydratase A / 2-methylisocitrate dehydratase: acnA.
Step 5: (2S,3R)-3-Hydroxybutane-1,2,3-tricarboxylate <=> Succinate. (2S,3R)-3-Hydroxybutane-1,2,3-tricarboxylate <=> Pyruvate + Succinate (R00409, EC 4.1.3.30). Catalysed by methylisocitrate lyase: prpB (LXN10_04540).
Step 6: Succinate <=> Fumarate. Reaction R02164 (LXN10_04170), as in step 8 of module M00009.
Step 7: Fumarate <=> (S)-Malate. Reaction R01082 (LXN10_08800, fumC), as in step 9 of module M00009.
Step 8: (S)-Malate <=> Oxaloacetate. Reaction R00342 (mdh), as in step 10 of module M00009.

KDO2-lipid A biosynthesis, Raetz pathway, LpxL-LpxM type (module M00060, partly present)
Step 1: UDP-N-acetyl-alpha-D-glucosamine <=> UDP-3-O-(3-hydroxytetradecanoyl)-N-acetylglucosamine. (3R)-3-Hydroxytetradecanoyl-[acyl-carrier protein] + UDP-N-acetyl-alpha-D-glucosamine <=> Acyl-carrier protein + UDP-3-O-(3-hydroxytetradecanoyl)-N-acetylglucosamine (R04567, EC 2.3.1.129). Catalysed by UDP-N-acetylglucosamine acyltransferase: lpxA (LXN10_05910).
Step 2: UDP-3-O-(3-hydroxytetradecanoyl)-N-acetylglucosamine <=> UDP-3-O-(3-hydroxytetradecanoyl)-D-glucosamine. UDP-3-O-(3-hydroxytetradecanoyl)-N-acetylglucosamine + H2O <=> UDP-3-O-(3-hydroxytetradecanoyl)-D-glucosamine + Acetate (R04587, EC 3.5.1.108). Catalysed by UDP-3-O-[3-hydroxymyristoyl] N-acetylglucosamine deacetylase: lpxC (LXN10_08950).
Step 3: UDP-3-O-(3-hydroxytetradecanoyl)-D-glucosamine <=> UDP-2,3-bis(3-hydroxytetradecanoyl)glucosamine. UDP-3-O-(3-hydroxytetradecanoyl)-D-glucosamine + (3R)-3-Hydroxytetradecanoyl-[acyl-carrier protein] <=> UDP-2,3-bis(3-hydroxytetradecanoyl)glucosamine + Acyl-carrier protein (R04550, EC 2.3.1.191). Catalysed by UDP-3-O-[3-hydroxymyristoyl] glucosamine N-acyltransferase: lpxD (LXN10_15185).
Step 4: UDP-2,3-bis(3-hydroxytetradecanoyl)glucosamine <=> Lipid X. Reaction R04549.
Step 5: UDP-2,3-bis(3-hydroxytetradecanoyl)glucosamine + Lipid X <=> Lipid A disaccharide. UDP-2,3-bis(3-hydroxytetradecanoyl)glucosamine + Lipid X <=> UDP + Lipid A disaccharide (R04606, EC 2.4.1.182). Catalysed by lipid-A-disaccharide synthase: lpxB (LXN10_05900).
Step 6: Lipid A disaccharide <=> 2,3,2'3'-Tetrakis(3-hydroxytetradecanoyl)-D-glucosaminyl-1,6-beta-D-glucosamine 1,4'-bisphosphate. Reaction R04657.
Step 7: 2,3,2'3'-Tetrakis(3-hydroxytetradecanoyl)-D-glucosaminyl-1,6-beta-D-glucosamine 1,4'-bisphosphate <=> 3-Deoxy-D-manno-octulosonyl-lipid IV(A). 2,3,2'3'-Tetrakis(3-hydroxytetradecanoyl)-D-glucosaminyl-1,6-beta-D-glucosamine 1,4'-bisphosphate + CMP-3-deoxy-D-manno-octulosonate <=> 3-Deoxy-D-manno-octulosonyl-lipid IV(A) + CMP (R04658, EC 2.4.99.12). Catalysed by 3-deoxy-D-manno-octulosonic-acid transferase: waaA (LXN10_03235).
Step 8: 3-Deoxy-D-manno-octulosonyl-lipid IV(A) <=> KDO2-lipid IVA. 3-Deoxy-D-manno-octulosonyl-lipid IV(A) + CMP-3-deoxy-D-manno-octulosonate <=> KDO2-lipid IVA + CMP (R05074, EC 2.4.99.13). Catalysed by 3-deoxy-D-manno-octulosonic-acid transferase: waaA.
Step 9: KDO2-lipid IVA <=> Lauroyl-KDO2-lipid IV(A). Reaction R05146.
Step 10: Lauroyl-KDO2-lipid IV(A) <=> KDO2-lipid A. Reaction R05075.

Deoxyribonucleotide biosynthesis, ADP/GDP/CDP/UDP => dATP/dGTP/dCTP/dUTP (module M00053, partly present)
Step 1: ADP <=> dADP. Reaction R02017.
Step 2: dADP <=> dATP. ATP + dADP <=> ADP + dATP (R01137, EC 2.7.4.6). Catalysed by nucleoside-diphosphate kinase: ndk.
Step 3: New starting compound: GDP <=> dGDP. Reaction R02019.
Step 4: dGDP <=> dGTP. ATP + dGDP <=> ADP + dGTP (R01857, EC 2.7.4.6). Catalysed by nucleoside-diphosphate kinase: ndk.
Step 5: New starting compound: CDP <=> dCDP. Reaction R02024.
Step 6: dCDP <=> dCTP. ATP + dCDP <=> ADP + dCTP (R02326, EC 2.7.4.6). Catalysed by nucleoside-diphosphate kinase: ndk.
Step 7: New starting compound: UDP <=> dUDP. Reaction R02018.
Step 8: dUDP <=> dUTP. ATP + dUDP <=> ADP + dUTP (R02331, EC 2.7.4.6). Catalysed by nucleoside-diphosphate kinase: ndk.

Pyrimidine deoxyribonucleotide biosynthesis, UDP => dTTP (module M00938, partly present)
Step 1: UDP <=> dUDP. Reaction R02018.
Step 2: dUDP <=> dUTP. Reaction R02331 (ndk), as in step 8 of module M00053.
Step 3: dUTP <=> dUMP. Reaction R02100.
Step 4: dUMP <=> dTMP. dUMP + 5,10-Methylenetetrahydrofolate <=> Dihydrofolate + dTMP (R02101, EC 2.1.1.45). Catalysed by thymidylate synthase: LXN10_04410.
Step 5: dTMP <=> dTDP. ATP + dTMP <=> ADP + dTDP (R02094, EC 2.7.4.9). Catalysed by dTMP kinase: tmk (LXN10_00515).
Step 6: dTDP <=> dTTP. ATP + dTDP <=> ADP + dTTP (R02093, EC 2.7.4.6). Catalysed by nucleoside-diphosphate kinase: ndk.

Ornithine-ammonia cycle (module M00978, partly present)
Step 1: Ammonia <=> L-Glutamine. ATP + L-Glutamate + Ammonia <=> ADP + Orthophosphate + L-Glutamine (R00253, EC 6.3.1.2). Catalysed by glutamine synthetase: glnA (LXN10_03810).
Step 2: L-Glutamine <=> Carbamoyl phosphate. 2 ATP + L-Glutamine + HCO3- + H2O <=> 2 ADP + Orthophosphate + L-Glutamate + Carbamoyl phosphate (R00575, EC 6.3.5.5). Catalysed by carbamoyl-phosphate synthase large subunit: carB (LXN10_13685); carbamoyl-phosphate synthase small subunit: carA (LXN10_07815).
Step 3: Carbamoyl phosphate <=> L-Citrulline. Carbamoyl phosphate + L-Ornithine <=> Orthophosphate + L-Citrulline (R01398, EC 2.1.3.3). Catalysed by ornithine carbamoyltransferase: argF (LXN10_14860).
Step 4: L-Citrulline <=> N-(L-Arginino)succinate. Reaction R01954.
Step 5: N-(L-Arginino)succinate <=> L-Arginine. N-(L-Arginino)succinate <=> Fumarate + L-Arginine (R01086, EC 4.3.2.1). Catalysed by argininosuccinate lyase: argH (LXN10_11030).
Step 6: L-Arginine <=> CO2 + Ammonia. Reaction R13308.

C10-C20 isoprenoid biosynthesis, bacteria (module M00364, partly present)
Step 1: Dimethylallyl diphosphate + Isopentenyl diphosphate <=> Geranyl diphosphate. Dimethylallyl diphosphate + Isopentenyl diphosphate <=> Diphosphate + Geranyl diphosphate (R01658, EC 2.5.1.1). Catalysed by geranylgeranyl diphosphate synthase, type II: LXN10_09945.
Step 2: Geranyl diphosphate + Isopentenyl diphosphate <=> trans,trans-Farnesyl diphosphate. Geranyl diphosphate + Isopentenyl diphosphate <=> Diphosphate + trans,trans-Farnesyl diphosphate (R02003, EC 2.5.1.10). Catalysed by geranylgeranyl diphosphate synthase, type II: LXN10_09945.
Step 3: trans,trans-Farnesyl diphosphate + Isopentenyl diphosphate <=> Geranylgeranyl diphosphate. trans,trans-Farnesyl diphosphate + Isopentenyl diphosphate <=> Diphosphate + Geranylgeranyl diphosphate (R02061, EC 2.5.1.29). Catalysed by geranylgeranyl diphosphate synthase, type II: LXN10_09945.

Pyrimidine ribonucleotide biosynthesis, UMP => UDP/UTP,CDP/CTP (module M00052, partly present)
Step 1: UMP <=> UDP. ATP + UMP <=> ADP + UDP (R00158, EC 2.7.4.22). Catalysed by uridylate kinase: pyrH (LXN10_11170).
Step 2: UDP <=> UTP. ATP + UDP <=> ADP + UTP (R00156, EC 2.7.4.6). Catalysed by nucleoside-diphosphate kinase: ndk.
Step 3: UTP <=> CTP. Reaction R00571 or R00573.
Step 4: CTP <=> CDP. ATP + CDP <=> ADP + CTP (R00570, EC 2.7.4.6). Catalysed by nucleoside-diphosphate kinase: ndk.

Pantothenate biosynthesis, valine/L-aspartate => pantothenate (module M00119, partly present)
Step 1: L-Valine <=> 3-Methyl-2-oxobutanoic acid. Reaction R01214.
Step 2: 3-Methyl-2-oxobutanoic acid <=> 2-Dehydropantoate. 5,10-Methylenetetrahydrofolate + 3-Methyl-2-oxobutanoic acid + H2O <=> Tetrahydrofolate + 2-Dehydropantoate (R01226, EC 2.1.2.11). Catalysed by 3-methyl-2-oxobutanoate hydroxymethyltransferase: panB (LXN10_02940).
Step 3: 2-Dehydropantoate <=> (R)-Pantoate. Reaction R02472.
Step 4: New starting compound: L-Aspartate <=> beta-Alanine. L-Aspartate <=> beta-Alanine + CO2 (R00489, EC 4.1.1.11). Catalysed by aspartate 1-decarboxylase: LXN10_09935.
Step 5: (R)-Pantoate + beta-Alanine <=> Pantothenate. ATP + (R)-Pantoate + beta-Alanine <=> AMP + Diphosphate + Pantothenate (R02473, EC 6.3.2.1). Catalysed by pantoate--beta-alanine ligase: panC (LXN10_05160).

Thiamine biosynthesis, archaea, AIR (+ NAD+) => TMP/TPP (module M00896, partly present)
Step 1: Glycine + NAD+ <=> ADP-5-ethyl-4-methylthiazole-2-carboxylate. Reaction R12026.
Step 2: ADP-5-ethyl-4-methylthiazole-2-carboxylate <=> 2-(2-Carboxy-4-methylthiazol-5-yl)ethyl phosphate. Reaction R10711.
Step 3: New starting compound: Aminoimidazole ribotide <=> 4-Amino-2-methyl-5-(phosphooxymethyl)pyrimidine. Aminoimidazole ribotide + S-Adenosyl-L-methionine <=> 4-Amino-2-methyl-5-(phosphooxymethyl)pyrimidine + 5'-Deoxyadenosine + L-Methionine + Formate + CO (R03472, EC 4.1.99.17). Catalysed by phosphomethylpyrimidine synthase: thiC (LXN10_07845).
Step 4: 4-Amino-2-methyl-5-(phosphooxymethyl)pyrimidine <=> 4-Amino-5-hydroxymethyl-2-methylpyrimidine diphosphate. ATP + 4-Amino-2-methyl-5-(phosphooxymethyl)pyrimidine <=> ADP + 4-Amino-5-hydroxymethyl-2-methylpyrimidine diphosphate (R04509, EC 2.7.4.7). Catalysed by hydroxymethylpyrimidine/phosphomethylpyrimidine kinase: thiD (LXN10_08520).
Step 5: 4-Amino-5-hydroxymethyl-2-methylpyrimidine diphosphate + 2-(2-Carboxy-4-methylthiazol-5-yl)ethyl phosphate <=> Thiamin monophosphate. Reaction R10712.
Step 6: Thiamin monophosphate <=> Thiamin diphosphate. ATP + Thiamin monophosphate <=> ADP + Thiamin diphosphate (R00617, EC 2.7.4.16). Catalysed by thiamine-monophosphate kinase: LXN10_11795.

Serine biosynthesis, glycerate-3P => serine (module M00020, partly present)
Step 1: 3-Phospho-D-glycerate <=> 3-Phosphonooxypyruvate. 3-Phospho-D-glycerate + NAD+ <=> 3-Phosphonooxypyruvate + NADH + H+ (R01513, EC 1.1.1.95). Catalysed by D-3-phosphoglycerate dehydrogenase / 2-oxoglutarate reductase: LXN10_12330.
Step 2: 3-Phosphonooxypyruvate <=> O-Phospho-L-serine. Reaction R04173.
Step 3: O-Phospho-L-serine <=> L-Serine. O-Phospho-L-serine + H2O <=> L-Serine + Orthophosphate (R00582, EC 3.1.3.3). Catalysed by phosphoserine phosphatase: serB (LXN10_05110).

Polyamine biosynthesis, arginine => agmatine => putrescine => spermidine (module M00133, partly present)
Step 1: L-Arginine <=> Agmatine. L-Arginine <=> Agmatine + CO2 (R00566, EC 4.1.1.19). Catalysed by arginine decarboxylase: speA (LXN10_00525).
Step 2: Agmatine <=> Putrescine. Agmatine + H2O <=> Putrescine + Urea (R01157, EC 3.5.3.11). Catalysed by agmatinase: speB (LXN10_13260).
Step 3: New starting compound: S-Adenosyl-L-methionine <=> S-Adenosylmethioninamine. Reaction R00178.
Step 4: S-Adenosylmethioninamine + Putrescine <=> Spermidine. Reaction R01920.

UDP-Glc biosynthesis, Glc => UDP-Glc (module M00549, partly present)
Step 1: alpha-D-Glucose <=> alpha-D-Glucose 6-phosphate. Reaction R01786 or R02189.
Step 2: alpha-D-Glucose 6-phosphate <=> D-Glucose 1-phosphate. D-Glucose 1-phosphate <=> alpha-D-Glucose 6-phosphate (R00959, EC 5.4.2.2). Catalysed by phosphoglucomutase: pgm (LXN10_07705).
Step 3: D-Glucose 1-phosphate <=> UDP-glucose. UTP + D-Glucose 1-phosphate <=> Diphosphate + UDP-glucose (R00289, EC 2.7.7.9). Catalysed by UTP--glucose-1-phosphate uridylyltransferase: galU (LXN10_07680), galU (LXN10_08385).

Lipoic acid biosynthesis, plants and bacteria, octanoyl-ACP => dihydrolipoyl-E2/H (module M00881, partly present)
Step 1: Octanoyl-[acp] <=> [Lipoyl-carrier protein E2]-N6-octanoyl-L-lysine. Reaction R12427.
Step 2: [Lipoyl-carrier protein E2]-N6-octanoyl-L-lysine <=> Enzyme N6-(dihydrolipoyl)lysine. [Lipoyl-carrier protein E2]-N6-octanoyl-L-lysine + [Fe-S] cluster scaffold protein carrying a [4Fe-4S]2+ cluster + 2 S-Adenosyl-L-methionine + 2 Reduced [2Fe-2S] ferredoxin + 8 H+ <=> Enzyme N6-(dihydrolipoyl)lysine + [Fe-S] cluster scaffold protein + 2 Hydrogen sulfide + 4 Fe2+ + 2 L-Methionine + 2 5'-Deoxyadenosine + 2 Oxidized [2Fe-2S] ferredoxin (R12423, EC 2.8.1.8). Catalysed by lipoyl synthase: lipA (LXN10_03630).
Step 3: From the substrate of step 1: Octanoyl-[acp] <=> [Glycine cleavage system H]-N6-octanoyl-L-lysine. Reaction R12428.
